Oscillatoria-nigro-viridis (paromita98/RECONSTRUCTION-OF-GENOME-SCALE-METABOLIC-MODEL): cis-vaccenate biosynthesis
Organism: an organism or community that the file does not name
52 reactions and 7 genes.

- H+ + NADH + (2E)-Dodecenoyl-[acp] → NAD + Dodecanoyl-ACP in the cytosol. Dodecanoyl-[acyl-carrier protein]:malonyl-CoA C-acyltransferase(decarboxylating, oxoacyl- and enoyl-reducing) (EC 1.3.1.9), encoded by NC_019729_1_6474350_6475123.
- H+ + Dodecanoyl-ACP + Malonyl-acyl-carrierprotein- → CO2 + 3-oxotetradecanoyl-acp + ACP in the cytosol. dodecanoyl-[acyl-carrier-protein]:malonyl-[acyl-carrier-protein] C-acyltransferase (decarboxylating) (EC 2.3.1.179, 2.3.1.41), encoded by NC_019729_1_1586408_1585446 or NC_019729_1_2585657_2584425.
- NADP + HMA ⇌ H+ + NADPH + 3-oxotetradecanoyl-acp in the cytosol. (3R)-3-Hydroxytetradecanoyl-[acyl-carrier-protein]:NADP+ oxidoreductase (EC 1.1.1.100), encoded by NC_019729_1_5991092_5991823.
- H2O + Dodecanoyl-ACP → H+ + ACP + ddca in the cytosol. Dodecanoyl-[acyl-carrier-protein] hydrolase (EC 3.1.2.21), encoded by NC_019729_1_3265960_3268197 or NC_019729_1_4676274_4674046 or NC_019763_1_259536_257080.
- (R)-3-Hydroxybutanoyl-[acyl-carrier protein] → H2O + But-2-enoyl-[acyl-carrier protein] in the cytosol. (3R)-3-Hydroxybutanoyl-[acyl-carrier-protein] hydro-lyase (EC 4.2.1.59, 4.2.1.58, 4.2.1.60, 4.2.1.61), no gene assigned.
- H+ + NADH + But-2-enoyl-[acyl-carrier protein] → NAD + Butyryl-ACP in the cytosol. Butyryl-[acyl-carrier protein]:malonyl-CoA C-acyltransferase(decarboxylating, oxoacyl- and enoyl-reducing) (EC 1.3.1.9), encoded by NC_019729_1_6474350_6475123.
- H+ + Butyryl-ACP + Malonyl-acyl-carrierprotein- → CO2 + 3-Oxohexanoyl-[acp] + ACP in the cytosol. butyryl-[acyl-carrier protein]:malonyl-[acyl-carrier-protein] C-acyltransferase (decarboxylating) (EC 2.3.1.179, 2.3.1.41), encoded by NC_019729_1_1586408_1585446 or NC_019729_1_2585657_2584425.
- NADP + D-3-Hydroxyhexanoyl-[acp] ⇌ H+ + NADPH + 3-Oxohexanoyl-[acp] in the cytosol. (3R)-3-Hydroxyhexanoyl-[acyl-carrier-protein]:NADP+ oxidoreductase (EC 1.1.1.100), encoded by NC_019729_1_5991092_5991823.
- (R)-3-Hydroxyacyl-[acyl-carrier protein] ⇌ H2O + But-2-enoyl-[acyl-carrier protein] in the cytosol. 3-hydroxyacyl-[acyl-carrier-protein] dehydratase (n-C4:0) (EC 4.2.1.59, 4.2.1.58, 4.2.1.60, 4.2.1.61), no gene assigned.
- D-3-Hydroxyhexanoyl-[acp] ⇌ H2O + (2E)-Hexenoyl-[acp] in the cytosol. (3R)-3-Hydroxybutanoyl-[acyl-carrier-protein] hydro-lyase (EC 2.3.1.86), no gene assigned.
- H+ + NADH + (2E)-Hexenoyl-[acp] → NAD + Hexanoyl-ACP in the cytosol. Hexanoyl-[acyl-carrier protein]:malonyl-CoA C-acyltransferase(decarboxylating, oxoacyl- and enoyl-reducing) (EC 1.3.1.9), encoded by NC_019729_1_6474350_6475123.
- H+ + Hexanoyl-ACP + Malonyl-acyl-carrierprotein- → CO2 + 3-oxooctanoyl-acp + ACP in the cytosol. hexanoyl-[acyl-carrier protein]:malonyl-[acyl-carrier-protein] C-acyltransferase (decarboxylating) (EC 2.3.1.179, 2.3.1.41), encoded by NC_019729_1_1586408_1585446 or NC_019729_1_2585657_2584425.
- NADP + (R)-3-Hydroxyoctanoyl-[acyl-carrier protein] ⇌ H+ + NADPH + 3-oxooctanoyl-acp in the cytosol. (3R)-3-Hydroxyoctanoyl-[acyl-carrier-protein]:NADP+ oxidoreductase (EC 1.1.1.100), encoded by NC_019729_1_5991092_5991823.
- R-3-hydroxypalmitoyl-acyl-carrierprotein- ⇌ H2O + (2E)-Hexadecenoyl-[acp] in the cytosol. (3R)-3-Hydroxypalmitoyl-[acyl-carrier-protein] hydro-lyase (EC 2.3.1.86), no gene assigned.
- H+ + NADH + (2E)-Hexadecenoyl-[acp] → NAD + hexadecanoyl-acp in the cytosol. Hexadecanoyl-[acyl-carrier protein]:malonyl-CoA C-acyltransferase(decarboxylating, oxoacyl- and enoyl-reducing) (EC 1.3.1.9), encoded by NC_019729_1_6474350_6475123.
- H+ + NADH + (2E)-Hexadecenoyl-[acp] → NAD + Palmitoyl-ACP in the cytosol. trans hexadecenoyl-[acp] reductase (EC 1.3.1.9), encoded by NC_019729_1_6474350_6475123.
- (R)-3-Hydroxyoctanoyl-[acyl-carrier protein] → H2O + (2E)-Octenoyl-[acp] in the cytosol. (3R)-3-Hydroxybutanoyl-[acyl-carrier-protein] hydro-lyase (EC 2.3.1.86), no gene assigned.
- H+ + NADH + (2E)-Octenoyl-[acp] → NAD + Octanoyl-ACP in the cytosol. Octanoyl-[acyl-carrier protein]:malonyl-CoA C-acyltransferase(decarboxylating, oxoacyl- and enoyl-reducing) (EC 1.3.1.9), encoded by NC_019729_1_6474350_6475123.
- H+ + Octanoyl-ACP + Malonyl-acyl-carrierprotein- → CO2 + 3-oxodecanoyl-acp + ACP in the cytosol. Octanoyl-[acyl-carrier protein]:malonyl-[acyl-carrier-protein] C-acyltransferase (decarboxylating) (EC 2.3.1.179, 2.3.1.41), encoded by NC_019729_1_1586408_1585446 or NC_019729_1_2585657_2584425.
- H+ + NADPH + 3-oxodecanoyl-acp → NADP + (R)-3-Hydroxydecanoyl-[acyl-carrier protein] in the cytosol. (3R)-3-Hydroxydecanoyl-[acyl-carrier-protein]:NADP+ oxidoreductase (EC 1.1.1.100), encoded by NC_019729_1_5991092_5991823.
- (R)-3-Hydroxydecanoyl-[acyl-carrier protein] ⇌ H2O + (2E)-Decenoyl-[acp] in the cytosol. (3R)-3-Hydroxybutanoyl-[acyl-carrier-protein] hydro-lyase (EC 2.3.1.86), no gene assigned.
- H+ + NADH + (2E)-Decenoyl-[acp] → NAD + Decanoyl-ACP in the cytosol. Decanoyl-[acyl-carrier protein]:malonyl-CoA C-acyltransferase(decarboxylating, oxoacyl- and enoyl-reducing) (EC 1.3.1.9), encoded by NC_019729_1_6474350_6475123.
- H+ + Decanoyl-ACP + Malonyl-acyl-carrierprotein- → CO2 + 3-oxododecanoyl-acp + ACP in the cytosol. Decanoyl-[acyl-carrier protein]:malonyl-[acyl-carrier-protein] C-acyltransferase (decarboxylating) (EC 2.3.1.179, 2.3.1.41), encoded by NC_019729_1_1586408_1585446 or NC_019729_1_2585657_2584425.
- NADP + D-3-Hydroxydodecanoyl-[acp] ⇌ H+ + NADPH + 3-oxododecanoyl-acp in the cytosol. (3R)-3-Hydroxydodecanoyl-[acyl-carrier-protein]:NADP+ oxidoreductase (EC 1.1.1.100), encoded by NC_019729_1_5991092_5991823.
- H2O + Decanoyl-ACP → H+ + ACP + Decanoate in the cytosol. fatty-acyl-ACP hydrolase (EC 3.1.2.14), no gene assigned.
- H2O + Octanoyl-ACP → H+ + ACP + octanoate in the cytosol. fatty-acyl-ACP hydrolase (EC 3.1.2.14), no gene assigned.
- HMA ⇌ H2O + (2E)-Tetradecenoyl-[acp] in the cytosol. (3R)-3-Hydroxypalmitoyl-[acyl-carrier-protein] hydro-lyase (EC 2.3.1.86), no gene assigned.
- H+ + NADH + (2E)-Tetradecenoyl-[acp] → NAD + Myristoyl-ACP in the cytosol. Tetradecanoyl-[acyl-carrier protein]:malonyl-CoA C-acyltransferase(decarboxylating, oxoacyl- and enoyl-reducing) (EC 1.3.1.9), encoded by NC_019729_1_6474350_6475123.
- H+ + Myristoyl-ACP + Malonyl-acyl-carrierprotein- → CO2 + 3-oxohexadecanoyl-acp + ACP in the cytosol. Tetradecanoyl-[acyl-carrier protein]:malonyl-[acyl-carrier-protein] C-acyltransferase (decarboxylating) (EC 2.3.1.179, 2.3.1.41), encoded by NC_019729_1_1586408_1585446 or NC_019729_1_2585657_2584425.
- NADP + R-3-hydroxypalmitoyl-acyl-carrierprotein- ⇌ H+ + NADPH + 3-oxohexadecanoyl-acp in the cytosol. (3R)-3-Hydroxypalmitoyl-[acyl-carrier-protein]:NADP+ oxidoreductase (EC 1.1.1.100), encoded by NC_019729_1_5991092_5991823.
- H2O + Myristoyl-ACP → H+ + ACP + Myristic acid in the cytosol. fatty-acyl-ACP hydrolase (EC 3.1.2.14), no gene assigned.
- NADP + (R)-3-Hydroxybutanoyl-[acyl-carrier protein] ⇌ H+ + NADPH + Acetoacetyl-ACP in the cytosol. (3R)-3-Hydroxybutanoyl-[acyl-carrier protein]:NADP+ oxidoreductase (EC 1.1.1.100), encoded by NC_019729_1_5991092_5991823.
- H+ + Malonyl-acyl-carrierprotein- + Acetyl-ACP → CO2 + Acetoacetyl-ACP + ACP in the cytosol. Acyl-[acyl-carrier-protein]:malonyl-[acyl-carrier-protein] C-acyltransferase (decarboxylating) (EC 2.3.1.179, 2.3.1.41), encoded by NC_019729_1_1586408_1585446 or NC_019729_1_2585657_2584425.
- H+ + NADH + trans-2,3-Dehydroacyl-[acyl-carrier protein] → NAD + Acyl-[acyl-carrier protein] in the cytosol. acyl-[acyl-carrier-protein]:NAD+ oxidoreductase (EC 1.3.1.9), encoded by NC_019729_1_6474350_6475123.
- R-3-hydroxypalmitoyl-acyl-carrierprotein- ⇌ H2O + 2-Hexadecenoyl-[acyl-carrier protein] in the cytosol. (3R)-3-Hydroxypalmitoyl-[acyl-carrier protein] hydro-lyase (EC 4.2.1.59, 4.2.1.58, 4.2.1.60, 4.2.1.61), no gene assigned.
- H+ + NADH + (2E)-Octadecenoyl-[acp] → NAD + Stearoyl-[acyl-carrier protein] in the cytosol. rxn07579 (EC 1.3.1.9), encoded by NC_019729_1_6474350_6475123.
- H2O + Stearoyl-[acyl-carrier protein] → H+ + ACP + ocdca in the cytosol. RXN-9548 (EC 3.1.2.14), no gene assigned.
- H+ + NADPH + 3-oxo-cis-dodec-5-enoyl-[acyl-carrier protein] ⇌ NADP + (R)-3-hydroxy-cis-dodec-5-enoyl-[acyl-carrier protein] in the cytosol. 3-oxoacyl-[acyl-carrier-protein] reductase (n-C12:1) (EC 1.1.1.100), encoded by NC_019729_1_5991092_5991823.
- (R)-3-hydroxy-cis-dodec-5-enoyl-[acyl-carrier protein] → H2O + trans-3-cis-5-dodecenoyl-[acyl-carrier protein] in the cytosol. 3-hydroxyacyl-[acyl-carrier-protein] dehydratase (n-C12:1) (EC 4.2.1.59, 4.2.1.58, 4.2.1.60, 4.2.1.61), no gene assigned.
- H+ + NADH + trans-3-cis-5-dodecenoyl-[acyl-carrier protein] ⇌ NAD + cis-dodec-5-enoyl-[acyl-carrier protein] in the cytosol. enoyl-[acyl-carrier-protein] reductase (NADH) (n-C12:1) (EC 1.3.1.9), encoded by NC_019729_1_6474350_6475123.
- H+ + NADPH + 3-oxo-cis-myristol-7-eoyl-[acyl-carrier protein] ⇌ NADP + (R)-3-hydroxy-cis-myristol-7-eoyl-[acyl-carrier protein] in the cytosol. 3-oxoacyl-[acyl-carrier-protein] reductase (n-C14:1) (EC 1.1.1.100), encoded by NC_019729_1_5991092_5991823.
- (R)-3-hydroxy-cis-myristol-7-eoyl-[acyl-carrier protein] → H2O + trans-3-cis-7-myristoleoyl-[acyl-carrier protein] in the cytosol. 3-hydroxyacyl-[acyl-carrier-protein] dehydratase (n-C14:1) (EC 4.2.1.59, 4.2.1.58, 4.2.1.60, 4.2.1.61), no gene assigned.
- H+ + NADH + trans-3-cis-7-myristoleoyl-[acyl-carrier protein] ⇌ NAD + Tetradecenoyl-ACP in the cytosol. enoyl-[acyl-carrier-protein] reductase (NADH) (n-C14:1) (EC 1.3.1.9), encoded by NC_019729_1_6474350_6475123.
- H+ + NADPH + 3-oxo-cis-palm-9-eoyl-[acyl-carrier protein] ⇌ NADP + (R)-3-hydroxy-cis-palm-9-eoyl-[acyl-carrier protein] in the cytosol. 3-oxoacyl-[acyl-carrier-protein] reductase (n-C16:1) (EC 1.1.1.100), encoded by NC_019729_1_5991092_5991823.
- (R)-3-hydroxy-cis-palm-9-eoyl-[acyl-carrier protein] → H2O + trans-3-cis-9-palmitoleoyl-[acyl-carrier protein] in the cytosol. 3-hydroxyacyl-[acyl-carrier-protein] dehydratase (n-C16:1) (EC 4.2.1.59, 4.2.1.58, 4.2.1.60, 4.2.1.61), no gene assigned.
- H+ + NADH + trans-3-cis-9-palmitoleoyl-[acyl-carrier protein] ⇌ NAD + Hexadecenoyl-ACP in the cytosol. enoyl-[acyl-carrier-protein] reductase (NADH) (n-C16:1) (EC 1.3.1.9), encoded by NC_019729_1_6474350_6475123.
- H+ + NADPH + 3-Oxooctadecanoyl-[acyl-carrier protein] ⇌ NADP + R-3-Hydroxyoctadecanoyl-acyl-carrierprotein- in the cytosol. 3-oxoacyl-[acyl-carrier-protein] reductase (n-C18:0) (EC 1.1.1.100), encoded by NC_019729_1_5991092_5991823.
- R-3-Hydroxyoctadecanoyl-acyl-carrierprotein- → H2O + trans-octadec-2-enoyl-[acyl-carrier protein] in the cytosol. 3-hydroxyacyl-[acyl-carrier-protein] dehydratase (n-C18:0) (EC 4.2.1.59, 4.2.1.58, 4.2.1.60, 4.2.1.61), no gene assigned.
- H+ + NADPH + 3-oxo-cis-vacc-11-enoyl-[acyl-carrier protein] ⇌ NADP + (R)-3-hydroxy-cis-vacc-11-enoyl-[acyl-carrier protein] in the cytosol. 3-oxoacyl-[acyl-carrier-protein] reductase (n-C18:1) (EC 1.1.1.100), encoded by NC_019729_1_5991092_5991823.
- (R)-3-hydroxy-cis-vacc-11-enoyl-[acyl-carrier protein] → H2O + trans-3-cis-11-vacceoyl-[acyl-carrier protein] in the cytosol. 3-hydroxyacyl-[acyl-carrier-protein] dehydratase (n-C18:1) (EC 4.2.1.59, 4.2.1.58, 4.2.1.60, 4.2.1.61), no gene assigned.
- H+ + NADH + trans-3-cis-11-vacceoyl-[acyl-carrier protein] ⇌ NAD + Octadecenoyl-ACP in the cytosol. enoyl-[acyl-carrier-protein] reductase (NADH) (n-C18:1) (EC 1.3.1.9), encoded by NC_019729_1_6474350_6475123.
- H2O + Octadecanoyl-ACP → H+ + ACP + ocdca in the cytosol. fatty-acyl-ACP hydrolase (EC 3.1.2.14), no gene assigned.

Genes: NC_019729_1_6474350_6475123, NC_019729_1_5991092_5991823, NC_019729_1_1586408_1585446, NC_019729_1_2585657_2584425, NC_019729_1_3265960_3268197, NC_019729_1_4676274_4674046, NC_019763_1_259536_257080